Citric Acid Cycle in an organism or community that the file does not name
Subsystem of iSFV_1184 (pascalaldo/bigg_models_data), a genome-scale metabolic model of an organism or community that the file does not name. It holds 14 reactions and 21 genes.
The model file names no subsystems; reactions are grouped by the subsystem or pathway that their identifiers have in BiGG, VMH, KEGG or MetaCyc, so a group may be only a fragment of its pathway.

reaction | equation | compartment | EC | gene rule | PMID
FRD3: fumarate reductase | 2-Demethylmenaquinol 8 + Fumarate => 2-Demethylmenaquinone 8 + Succinate | cytosol | 1.3.99.1 | SFV_4310 and SFV_4311 and SFV_4312 and SFV_4313 | -
SUCOAS: succinyl-CoA synthetase (ADP-forming) | ATP + Coenzyme A + Succinate <=> ADP + Phosphate + Succinyl-CoA | cytosol | 6.2.1.5 | SFV_0608 and SFV_0607 | -
FUM: fumarase | Fumarate + H2O <=> L-Malate | cytosol | 4.2.1.2 | SFV_1628 or SFV_1627 | -
MDH: malate dehydrogenase | L-Malate + Nicotinamide adenine dinucleotide <=> H+ + Nicotinamide adenine dinucleotide - reduced + Oxaloacetate | cytosol | 1.1.1.299, 1.1.1.37 | SFV_3263 | -
CS: citrate synthase | Acetyl-CoA + H2O + Oxaloacetate => Citrate + Coenzyme A + H+ | cytosol | 2.3.3.1, 2.3.3.16, 2.3.3.3 | SFV_0615 | -
ACONTa: aconitase (half-reaction A, Citrate hydro-lyase) | Citrate <=> cis-Aconitate + H2O | cytosol | 4.2.1.3 | SFV_0109 or SFV_1289 | -
ACONTb: aconitase (half-reaction B, Isocitrate hydro-lyase) | cis-Aconitate + H2O <=> Isocitrate | cytosol | 4.2.1.3 | SFV_0109 or SFV_1289 | -
ICDHyr: isocitrate dehydrogenase (NADP) | Isocitrate + Nicotinamide adenine dinucleotide phosphate <=> 2-Oxoglutarate + CO2 + Nicotinamide adenine dinucleotide phosphate - reduced | cytosol | 1.1.1.42 | SFV_1171 | -
AKGDH: 2-Oxogluterate dehydrogenase | 2-Oxoglutarate + Coenzyme A + Nicotinamide adenine dinucleotide => CO2 + Nicotinamide adenine dinucleotide - reduced + Succinyl-CoA | cytosol | 1.2.1.52, 1.2.4.2, 1.8.1.4 | SFV_0107 and SFV_0610 and SFV_0609 | -
CITL: Citrate lyase | Citrate => Acetate + Oxaloacetate | cytosol | 4.1.3.6 | (SFV_0568 and SFV_0569 and SFV_0570) and SFV_0567 | -
MOX: malate oxidase | L-Malate + O2 <=> Hydrogen peroxide + Oxaloacetate | cytosol | 1.1.5.4 | - | -
MDH2: Malate dehydrogenase (ubiquinone 8 as acceptor) | L-Malate + Ubiquinone-8 => Oxaloacetate + Ubiquinol-8 | cytosol | - | mqo | -
MDH3: Malate dehydrogenase (menaquinone 8 as acceptor) | L-Malate + Menaquinone 8 => Menaquinol 8 + Oxaloacetate | cytosol | - | mqo | -
FRD2: fumarate reductase | Fumarate + Menaquinol 8 => Menaquinone 8 + Succinate | cytosol | - | SFV_4310 and SFV_4311 and SFV_4312 and SFV_4313 | -